796_or_mb1_mdr_rdr_dp_mb2_lib_bz_fix (JorgeAEP/JorgeEspejel_MasterThesis): Arginine and proline metabolism
Organism: an organism or community that the file does not name
48 reactions and 34 genes.
The model file names no subsystems; reactions are grouped by the subsystem or pathway that their identifiers have in BiGG, VMH, KEGG or MetaCyc, so a group may be only a fragment of its pathway.

1. Acetylornithine deacetylase, EC 3.5.1.14, 3.5.1.16
   N2-Acetyl-L-ornithine + H2O → Acetate + Ornithine  (cytosol)
   Genes: CPMLCC_01837 or CPMLCC_02484 or CPMLCC_02681 or CPMLCC_03586 or CPMLCC_04259
   Rhea 15941, 15942; KEGG R00669; MetaNetX MNXR95377

2. Ornithine carbamoyltransferase, EC 2.1.3.3
   Carbamoyl phosphate + Ornithine ⇌ L-Citrulline + H+ + Phosphate  (cytosol)
   Genes: CPMLCC_01953
   Rhea 19513, 19514; KEGG R01398; MetaNetX MNXR102137

3. Argininosuccinate synthase, EC 6.3.4.5
   L-Aspartate + ATP + L-Citrulline → AMP + N(omega)-(L-Arginino)succinate + H+ + Diphosphate  (cytosol)
   Genes: CPMLCC_03295
   Rhea 10932, 10933; KEGG R01954; MetaNetX MNXR138060

4. Argininosuccinate lyase, EC 4.3.2.1
   N(omega)-(L-Arginino)succinate ⇌ L-Arginine + Fumarate  (cytosol)
   Genes: CPMLCC_01916
   Rhea 24020, 24021; KEGG R01086; MetaNetX MNXR138059

5. Arginine racemase
   L-Arginine ⇌ D-Arginine  (cytosol)

6. Arginine succinyltransferase, EC 2.3.1.109
   L-Arginine + Succinyl-CoA → CoA + H+ + N2-Succinyl-L-arginine  (cytosol)
   Genes: CPMLCC_01539
   Rhea 15185, 15186; KEGG R00832; MetaNetX MNXR96115

7. Succinylarginine dihydrolase, EC 3.5.3.23
   2 H2O + 2 H+ + N2-Succinyl-L-arginine → CO2 + 2 Ammonium + N2-Succinyl-L-ornithine  (cytosol)
   Genes: CPMLCC_01537
   Rhea 19533, 19534; KEGG R04189; MetaNetX MNXR104239

8. Succinylornithine transaminase, EC 2.6.1.81
   2-Oxoglutarate + N2-Succinyl-L-ornithine → L-Glutamate + N2-Succinyl-L-glutamate 5-semialdehyde  (cytosol)
   Genes: CPMLCC_01954
   Rhea 16953, 16954; KEGG R04217; MetaNetX MNXR104477

9. N-acetylglutamate synthase, EC 2.3.1.1
   Acetyl-CoA + L-Glutamate → N-Acetyl-L-glutamate + CoA + H+  (cytosol)
   Genes: CPMLCC_02484 or CPMLCC_03726
   Rhea 24292, 24293; KEGG R00259; MetaNetX MNXR95259

10. Acetylglutamate kinase, EC 2.7.2.8
   N-Acetyl-L-glutamate + ATP → N-Acetyl-L-glutamyl 5-phosphate + ADP  (cytosol)
   Genes: CPMLCC_03079
   Rhea 14629, 14630; KEGG R02649; MetaNetX MNXR95256

11. N-acetyl-g-glutamyl-phosphate reductase, EC 1.2.1.38
   N-Acetyl-L-glutamate 5-semialdehyde + NADP+ + Phosphate ⇌ N-Acetyl-L-glutamyl 5-phosphate + H+ + NADPH  (cytosol)
   Genes: CPMLCC_00722
   Rhea 21588, 21589; KEGG R03443; MetaNetX MNXR95530

12. Acetylornithine transaminase, EC 2.6.1.11
   N2-Acetyl-L-ornithine + 2-Oxoglutarate ⇌ N-Acetyl-L-glutamate 5-semialdehyde + L-Glutamate  (cytosol)
   Genes: CPMLCC_00790 or CPMLCC_01954
   Rhea 18049, 18050; KEGG R02283; MetaNetX MNXR95388

13. N-acetylornithine deacetylase
   N-Acetyl-L-glutamate 5-semialdehyde + H2O → Acetate + L-Glutamate 5-semialdehyde  (cytosol)
   Genes: CPMLCC_03586
   Rhea 30503, 30504; MetaNetX MNXR101860

14. L-glutamate 5-semialdehyde dehydratase (spontaneous)
   L-Glutamate 5-semialdehyde → 1-Pyrroline-5-carboxylate + H2O + H+  (cytosol)
   Genes: none (spontaneous)
   Rhea 28234, 28235; KEGG R03314; MetaNetX MNXR99897

15. 1-pyrroline-5-carboxylate dehydrogenase, EC 1.2.1.88, 1.5.1.12
   1-Pyrroline-5-carboxylate + 2 H2O + NAD+ → L-Glutamate + H+ + NADH  (cytosol)
   Genes: CPMLCC_04355
   Rhea 16417, 16418; KEGG R00707; MetaNetX MNXR102301

16. Glutamate 5-kinase, EC 2.7.2.11
   ATP + L-Glutamate → ADP + L-Glutamate 5-phosphate  (cytosol)
   Genes: CPMLCC_03046
   Rhea 14877, 14878; KEGG R00239; MetaNetX MNXR100277

17. Glutamate-5-semialdehyde dehydrogenase, EC 1.2.1.41
   L-Glutamate 5-phosphate + H+ + NADPH → L-Glutamate 5-semialdehyde + NADP+ + Phosphate  (cytosol)
   Genes: CPMLCC_03838
   Rhea 19541, 19542; KEGG R03313; MetaNetX MNXR99896

18. Ornithine transaminase, EC 2.6.1.13
   2-Oxoglutarate + Ornithine ⇌ L-Glutamate 5-semialdehyde + L-Glutamate  (cytosol)
   Genes: CPMLCC_00790 or CPMLCC_01954
   Rhea 25160, 25161; KEGG R00667; MetaNetX MNXR102220

19. Pyrroline-5-carboxylate reductase, EC 1.5.1.2
   1-Pyrroline-5-carboxylate + 2 H+ + NADPH → NADP+ + L-Proline  (cytosol)
   Genes: CPMLCC_02822
   Rhea 14109, 14110; KEGG R01251; MetaNetX MNXR102302

20. Proline dehydrogenase, EC 1.5.-.-, 1.5.99.8
   FAD + L-Proline → 1-Pyrroline-5-carboxylate + FADH2 + H+  (cytosol)
   Genes: CPMLCC_04355
   Rhea 26124, 26125; KEGG R10507; MetaNetX MNXR103187

21. Proline dehydrogenase (q8)
   L-Proline + Ubiquinone-8 → 1-Pyrroline-5-carboxylate + H+ + Ubiquinol-8  (cytosol)
   Genes: CPMLCC_04355

22. PROR
   L-Proline ⇌ D-Proline  (cytosol)
   Genes: CPMLCC_00928

23. Succinylglutamic semialdehyde dehydrogenase, EC 1.2.1.71
   H2O + NAD+ + N2-Succinyl-L-glutamate 5-semialdehyde → 2 H+ + NADH + N2-Succinyl-L-glutamate  (cytosol)
   Genes: CPMLCC_01538
   Rhea 10812, 10813; KEGG R05049; MetaNetX MNXR104368

24. Succinylglutamate desuccinylase, EC 3.5.1.96
   H2O + N2-Succinyl-L-glutamate → L-Glutamate + Succinate  (cytosol)
   Rhea 15169, 15170; KEGG R00411; MetaNetX MNXR104362

25. Ornithine Decarboxylase, EC 4.1.1.17
   H+ + Ornithine → CO2 + Putrescine  (cytosol)
   Genes: CPMLCC_02973
   Rhea 22964, 22965; KEGG R00670; MetaNetX MNXR102209

26. Putrescine Transaminase, EC 2.6.1.29, 2.6.1.82
   2-Oxoglutarate + Putrescine → 4-Aminobutanal + L-Glutamate  (cytosol)
   Genes: CPMLCC_00790 or CPMLCC_02543
   Rhea 23816, 23817; KEGG R01155; MetaNetX MNXR103337

27. Aminobutyraldehyde dehydrogenase, EC 1.2.1.-, 1.2.1.19, 1.2.1.3
   4-Aminobutanal + H2O + NAD+ → 4-Aminobutanoate + 2 H+ + NADH  (cytosol)
   Genes: CPMLCC_02551 or CPMLCC_02803
   Rhea 19105, 19106; KEGG R02549; MetaNetX MNXR95191

28. 4-aminobutyrate transaminase, EC 2.6.1.19
   4-Aminobutanoate + 2-Oxoglutarate → L-Glutamate + Succinic semialdehyde  (cytosol)
   Genes: CPMLCC_00790 or CPMLCC_01954
   Rhea 23352, 23353; KEGG R01648; MetaNetX MNXR95186

29. Succinate-semialdehyde dehydrogenase (NAD), EC 1.2.1.16, 1.2.1.24
   H2O + NAD+ + Succinic semialdehyde → 2 H+ + NADH + Succinate  (cytosol)
   Genes: CPMLCC_02550
   Rhea 13217, 13218; KEGG R00713; MetaNetX MNXR104540

30. Succinate-semialdehyde dehydrogenase (NADP), EC 1.2.1.16, 1.2.1.79
   H2O + NADP+ + Succinic semialdehyde → 2 H+ + NADPH + Succinate  (cytosol)
   Genes: CPMLCC_02550 or CPMLCC_02803
   Rhea 13213, 13214; KEGG R00714; MetaNetX MNXR104541

31. Spermidine synthase, EC 2.5.1.16
   S-Adenosylmethioninamine + Putrescine → 5-Methylthioadenosine + H+ + Spermidine  (cytosol)
   Rhea 12721, 12722; KEGG R01920; MetaNetX MNXR95860

32. Methylthioadenosine nucleosidase, EC 3.2.2.16, 3.2.2.9
   5-Methylthioadenosine + H2O → 5-Methylthio-D-ribose + Adenine  (cytosol)
   Genes: CPMLCC_01985
   Rhea 13617, 13618; KEGG R01401; MetaNetX MNXR101744

33. 5-methylthioribose kinase, EC 2.7.1.100
   5-Methylthio-D-ribose + ATP → 5-Methylthio-5-deoxy-D-ribose 1-phosphate + ADP + H+  (cytosol)
   Rhea 22312, 22313; KEGG R04143; MetaNetX MNXR101760

34. 5-methylthioribose-1-phosphate isomerase, EC 5.3.1.23
   5-Methylthio-5-deoxy-D-ribose 1-phosphate ⇌ 5-Methylthio-5-deoxy-D-ribulose 1-phosphate  (cytosol)
   Rhea 19989, 19990; KEGG R04420; MetaNetX MNXR101759

35. Glutathionylspermidine synthetase, EC 6.3.1.8, 6.3.1.9
   ATP + Reduced glutathione + Spermidine → ADP + Glutathionylspermidine + H+ + Phosphate  (cytosol)
   Genes: CPMLCC_02173
   Rhea 21272, 21273; KEGG R01917; MetaNetX MNXR100438

36. Glutathionylspermidine amidase, EC 3.5.1.-, 3.5.1.78
   Glutathionylspermidine + H2O → Reduced glutathione + Spermidine  (cytosol)
   Genes: CPMLCC_02173
   Rhea 17173, 17174; KEGG R01918; MetaNetX MNXR100437

37. Adenosylmethionine decarboxylase, EC 4.1.1.50
   S-Adenosyl-L-methionine + H+ → S-Adenosylmethioninamine + CO2  (cytosol)
   Rhea 15981, 15982; KEGG R00178; MetaNetX MNXR95455

38. Agmatinase, EC 3.5.3.11
   Agmatine + H2O → Putrescine + Urea  (cytosol)
   Genes: CPMLCC_00070
   Rhea 13929, 13930; KEGG R01157; MetaNetX MNXR95554

39. Aminopeptidase (pro-gly)
   H2O + L-Prolinylglycine → Glycine + L-Proline  (cytosol)
   Genes: CPMLCC_00155 or CPMLCC_00912
   Rhea 28799, 28800; MetaNetX MNXR95829

40. Carbamoyl-phosphate synthase (glutamine-hydrolysing), EC 6.3.5.5
   2 ATP + L-Glutamine + H2O + Bicarbonate → 2 ADP + Carbamoyl phosphate + L-Glutamate + 2 H+ + Phosphate  (cytosol)
   Genes: CPMLCC_04568 or CPMLCC_04599 or (CPMLCC_04568 and CPMLCC_04599)
   Rhea 18633, 18634; KEGG R00575; MetaNetX MNXR96485

41. Trans-4-Hydroxy-L-proline:NAD+ 5-oxidoreductase Arginine and proline metabolism EC:1.5.1.2, EC 1.5.1.12
   Trans 4 Hydroxy L proline + NAD+ ⇌ L 1 Pyrroline 3 hydroxy 5 carboxylate + 2 H+ + NADH  (cytosol)
   KEGG R03291; MetaNetX MNXR100698

42. L-1-pyrroline-3-hydroxy-5-carboxylate dehydrogenase, EC 1.2.1.88, 1.5.1.12
   L 1 Pyrroline 3 hydroxy 5 carboxylate + 2 H2O + NAD+ → L erythro 4 Hydroxyglutamate + H+ + NADH  (cytosol)
   Genes: CPMLCC_04355
   Rhea 31155, 31156; KEGG R04444; MetaNetX MNXR102616

43. L erythro 4 Hydroxyglutamate2 oxoglutarate aminotransferase, EC 2.6.1.23
   2-Oxoglutarate + L erythro 4 Hydroxyglutamate → 4 Hydroxy 2 oxoglutarate + L-Glutamate  (cytosol)
   Genes: CPMLCC_00402
   MetaNetX MNXR97908

44. PY5CDHE
   L 1 Pyrroline 3 hydroxy 5 carboxylate + 2 H2O + NADP+ → L erythro 4 Hydroxyglutamate + H+ + NADPH  (cytosol)
   Genes: CPMLCC_04355

45. Oxoarginine decarboxylase, EC 4.1.1.75
   2-Oxoarginine + H+ → CO2 + 4-Guanidinobutanal  (cytosol)
   Rhea 11340, 11341; KEGG R03178; MetaNetX MNXR102132

46. 4 Guanidinobutanoate, EC 1.2.1.54
   4-Guanidinobutanal + H2O + NAD+ → 4 Guanidinobutanoate + 2 H+ + NADH  (cytosol)
   Genes: CPMLCC_02551
   Rhea 14381, 14382; KEGG R03177; MetaNetX MNXR100083

47. 4-Guanidinobutanoate amidinohydrolase, EC 3.5.3.7
   4 Guanidinobutanoate + H2O → 4-Aminobutanoate + Urea  (cytosol)
   Genes: CPMLCC_00070
   Rhea 19501, 19502; KEGG R01990; MetaNetX MNXR100467

48. 2-keto-4-methylthiobutyrate transamination
   L-Glutamine + 2 H+ + 2-keto-4-methylthiobutyrate → L-Glutamate + L-Methionine  (cytosol)
   MetaNetX MNXR105128

Genes: CPMLCC_00790, CPMLCC_01954, CPMLCC_02551, CPMLCC_02803, CPMLCC_03079, CPMLCC_02484, CPMLCC_03726, CPMLCC_01837, CPMLCC_02681, CPMLCC_03586, CPMLCC_04259, CPMLCC_00070, CPMLCC_00722, CPMLCC_00155, CPMLCC_00912, CPMLCC_01916, CPMLCC_03295, CPMLCC_01539, CPMLCC_04568, CPMLCC_04599, CPMLCC_00402, CPMLCC_03838, CPMLCC_03046, CPMLCC_02173, CPMLCC_01985, CPMLCC_01953, CPMLCC_02973, CPMLCC_04355, CPMLCC_02822, CPMLCC_00928, CPMLCC_02543, CPMLCC_01537, CPMLCC_01538, CPMLCC_02550